979627.3 (emmamglass/ProbioticsAndWomensHealth): Alanine, aspartate and glutamate metabolism
Organism: Lachnoanaerobaculum orale
14 reactions and 26 genes.
The model file names no subsystems; reactions are grouped by the subsystem or pathway that their identifiers have in BiGG, VMH, KEGG or MetaCyc, so a group may be only a fragment of its pathway.
Identifiers like avc:NCTC10951_01568 are KEGG genes, often of other species, which seem to stand in for this genome's matching genes.

reaction | equation | compartment | EC | gene rule | PMID
L-Alanine:NAD+ oxidoreductase (deaminating) | H2O + NAD + L-Alanine <=> NADH + NH3 + Pyruvate + H+ | cytosol | 1.4.1.1 | avc:NCTC10951_01568 | -
(S)-1-Pyrroline-5-Carboxylate:Nadp+ Oxidoreductase | 2 H2O + NADP + 1-Pyrroline-5-carboxylate <=> NADPH + L-Glutamate + H+ | cytosol | 1.5.1.12 | - | -
GOGAT | NADP + 2 L-Glutamate <=> L-Glutamine + NADPH + 2-Oxoglutarate + H+ | cytosol | 1.4.1.13 | rob:CK5_31520 or sva:SVA_2724 or str:Sterm_0793 or rev:HUE57_11660 or bpro:PMF13cell1_01489 or lua:D4A81_07780 or lua:D4A81_04540 | -
Glutamate Dehydrogenase 2 | H2O + NADP + L-Glutamate <=> NADPH + NH3 + 2-Oxoglutarate + H+ | cytosol | 1.4.1.3, 1.4.1.4 | rob:CK5_31520 or mbj:KQ51_01037 or sva:SVA_2724 or str:Sterm_0793 or rev:HUE57_11660 or bpro:PMF13cell1_01489 or lua:D4A81_07780 or lua:D4A81_04540 or lua:D4A81_02740 | -
2-oxoglutarate-glutamate aminotransferase | 2-Oxoglutarate + L-Aspartate <=> L-Glutamate + Oxaloacetate | cytosol | 2.6.1.1 | lua:D4A81_05795 | -
Glutamate-Ammonia Ligase | ATP + NH3 + L-Glutamate => ADP + Phosphate + L-Glutamine + H+ | cytosol | 6.3.1.2 | lua:D4A81_07975 or lua:D4A81_01540 or rob:CK5_31560 | -
GLUN | H2O + L-Glutamine => NH3 + L-Glutamate | cytosol | 3.5.1.2, 3.5.1.38, 6.3.5.4 | lua:D4A81_00430 or csh:Closa_1282 or haxi:HAALTHF_04080n or lua:D4A81_01445 | -
Glucosamine--Fructose-6-Phosphate Aminotransferase (Isomerizing) | L-Glutamine + D-fructose-6-phosphate <=> L-Glutamate + D-Glucosamine phosphate | cytosol | 2.6.1.16 | lua:D4A81_09700 | -
AS | H2O + ATP + L-Aspartate + L-Glutamine => PPi + AMP + L-Glutamate + 2 H+ + L-Asparagine | cytosol | 6.3.5.4 | mer:MMINT_07720 | -
ASNN | L-Asparagine + H2O => NH3 + L-Aspartate | cytosol | 3.5.1.1, 3.5.1.38 | lua:D4A81_05920 | -
L-Aspartate ammonia-lyase | L-Aspartate <=> NH3 + Fumarate | cytosol | 3.5.1.38, 4.3.1.1 | slr:L21SP2_1966 | -
2-(Nomega-L-arginino)succinate arginine-lyase (fumarate-forming) | L-Argininosuccinate <=> L-Arginine + Fumarate | cytosol | 4.3.2.1 | dav:DESACE_00540 or lua:D4A81_05785 | -
L-Aspartate:ammonia ligase (AMP-forming) | ATP + NH3 + L-Aspartate => PPi + AMP + 2 H+ + L-Asparagine | cytosol | 6.3.1.1, 6.3.5.4 | lua:D4A81_01125 | -
ARGSS | ATP + L-Aspartate + Citrulline => PPi + AMP + 2 H+ + L-Argininosuccinate | cytosol | 6.3.4.5 | lua:D4A81_07940 | -